Pathway: Metabolic pathways - Bordetella bronchialis (part 6 of 8)
KEGG pathway bbro01100
Organism: Bordetella bronchialis (Prokaryotes > Bacteria > Betaproteobacteria > Bordetella)
Projected from a reference pathway through KEGG orthologs, so not all of it need apply to this organism.

## Further reactions
- Ubiquinone + NADH + H+ => Ubiquinol + NAD+. Ubiquinone + NADH + H+ + 4 H+ <=> Ubiquinol + NAD+ + 4 H+ (R11945, EC 7.1.1.2). Catalysed by NADH-quinone oxidoreductase subunit A: BAU06_18780; NADH-quinone oxidoreductase subunit B: BAU06_18775; NADH-quinone oxidoreductase subunit C: BAU06_18770; NADH-quinone oxidoreductase subunit D: BAU06_18765; NADH-quinone oxidoreductase subunit E: BAU06_18760; NADH-quinone oxidoreductase subunit F: BAU06_18755; NADH-quinone oxidoreductase subunit G: BAU06_18750; NADH-quinone oxidoreductase subunit H: BAU06_18745; NADH-quinone oxidoreductase subunit I: BAU06_18740; NADH-quinone oxidoreductase subunit J: BAU06_18735; NADH-quinone oxidoreductase subunit K: BAU06_18730; NADH-quinone oxidoreductase subunit L: BAU06_18725; NADH-quinone oxidoreductase subunit M: BAU06_18720; NADH-quinone oxidoreductase subunit N: BAU06_18715.
- D-Ribose 5-phosphate <=> 5-Phospho-alpha-D-ribose 1-diphosphate. ATP + D-Ribose 5-phosphate <=> AMP + 5-Phospho-alpha-D-ribose 1-diphosphate (R01049, EC 2.7.6.1). Catalysed by ribose-phosphate pyrophosphokinase: BAU06_02670.
- Anthranilate <=> Catechol. Anthranilate + Oxygen + NADH + H+ <=> Catechol + Ammonia + CO2 + NAD+ (R00823, EC 1.14.12.1). Catalysed by anthranilate 1,2-dioxygenase large subunit: BAU06_12310; anthranilate 1,2-dioxygenase small subunit: BAU06_12305.
- Anthranilate <=> Catechol. Anthranilate + Oxygen + NADPH + H+ <=> Catechol + Ammonia + CO2 + NADP+ (R00825, EC 1.14.12.1). Catalysed by anthranilate 1,2-dioxygenase large subunit: BAU06_12310; anthranilate 1,2-dioxygenase small subunit: BAU06_12305.
- 2-Oxoadipate <=> Glutaryl-CoA. 2-Oxoadipate + CoA + NAD+ <=> Glutaryl-CoA + CO2 + NADH + H+ (R01933, EC 1.2.1.-). Catalysed by dihydrolipoyl dehydrogenase: BAU06_11150, BAU06_11205, BAU06_18280; 2-oxoglutarate dehydrogenase E2 component (dihydrolipoamide succinyltransferase): BAU06_18285.
- Malonyl-[acyl-carrier protein] + Hexadecanoyl-[acp] <=> 3-Oxostearoyl-[acp]. Hexadecanoyl-[acp] + Malonyl-[acyl-carrier protein] <=> 3-Oxostearoyl-[acp] + Acyl-carrier protein + CO2 (R07762, EC 2.3.1.179, 2.3.1.41). Catalysed by 3-oxoacyl-[acyl-carrier-protein] synthase I: BAU06_10040; 3-oxoacyl-[acyl-carrier-protein] synthase II: BAU06_07890, BAU06_10025.
- 3-Oxostearoyl-[acp] <=> (3R)-3-Hydroxyoctadecanoyl-[acyl-carrier protein]. 3-Oxostearoyl-[acp] + NADPH + H+ <=> (3R)-3-Hydroxyoctadecanoyl-[acyl-carrier protein] + NADP+ (R07763, EC 1.1.1.100). Catalysed by 3-oxoacyl-[acyl-carrier protein] reductase: BAU06_04270, BAU06_04460, BAU06_07415, BAU06_07805, fabG, BAU06_10030, BAU06_10360, BAU06_15400, BAU06_15505, BAU06_15715, BAU06_16965, BAU06_17055.
- (3R)-3-Hydroxyoctadecanoyl-[acyl-carrier protein] <=> (2E)-Octadecenoyl-[acp]. (3R)-3-Hydroxyoctadecanoyl-[acyl-carrier protein] <=> (2E)-Octadecenoyl-[acp] + H2O (R07764, EC 2.3.1.-, 4.2.1.-). Catalysed by 3-hydroxyacyl-[acyl-carrier-protein] dehydratase: BAU06_11665.
- (2E)-Octadecenoyl-[acp] <=> Octadecanoyl-[acyl-carrier protein]. (2E)-Octadecenoyl-[acp] + NADH + H+ <=> Octadecanoyl-[acyl-carrier protein] + NAD+ (R07765, EC 1.3.1.9). Catalysed by enoyl-[acyl-carrier protein] reductase I: BAU06_22135, BAU06_24335; enoyl-[acyl-carrier protein] reductase II: BAU06_13395.
- Octanoic acid <=> [Lipoyl-carrier protein E2]-N6-octanoyl-L-lysine. ATP + Octanoic acid + Lipoyl-carrier protein E2 <=> [Lipoyl-carrier protein E2]-N6-octanoyl-L-lysine + AMP + Diphosphate (R12429, EC 6.3.1.20). Catalysed by lipoate---protein ligase: BAU06_14805.
- Retinol <=> Retinal. Retinol + NAD+ <=> Retinal + NADH + H+ (R02124, EC 1.1.1.1). Catalysed by S-(hydroxymethyl)glutathione dehydrogenase / alcohol dehydrogenase: BAU06_00940; alcohol dehydrogenase, propanol-preferring: BAU06_13590, BAU06_19255.
- CoA <=> Acyl-carrier protein. CoA + Apo-[acyl-carrier protein] <=> Adenosine 3',5'-bisphosphate + Acyl-carrier protein (R01625, EC 2.7.8.7, 2.7.8.-). Catalysed by holo-[acyl-carrier protein] synthase: BAU06_08395; 4'-phosphopantetheinyl transferase: BAU06_10755.
- Acetyl-CoA <=> Malonyl-CoA. Malonyl-CoA <=> Acetyl-CoA + CO2 (R00233, EC 4.1.1.9). Catalysed by malonyl-CoA decarboxylase: BAU06_08340.
- Acetoacetyl-CoA <=> Acetoacetate. Succinyl-CoA + Acetoacetate <=> Succinate + Acetoacetyl-CoA (R00410, EC 2.8.3.5). Catalysed by 3-oxoacid CoA-transferase subunit A: BAU06_08095; 3-oxoacid CoA-transferase subunit B: BAU06_08100.
- Acetoacetyl-CoA <=> (S)-3-Hydroxybutanoyl-CoA. (S)-3-Hydroxybutanoyl-CoA + NADP+ <=> Acetoacetyl-CoA + NADPH + H+ (R01976, EC 1.1.1.157). Catalysed by 3-hydroxybutyryl-CoA dehydrogenase: BAU06_01685.
- (R)-3-Hydroxybutanoyl-CoA <=> Poly-beta-hydroxybutyrate. n (R)-3-Hydroxybutanoyl-CoA <=> Poly-beta-hydroxybutyrate + n CoA (R04254, EC 2.3.1.304). Catalysed by poly[(R)-3-hydroxyalkanoate] polymerase subunit PhaC: BAU06_13565, BAU06_18225.
- Poly-beta-hydroxybutyrate <=> (R)-3-((R)-3-Hydroxybutanoyloxy)butanoate. Poly-beta-hydroxybutyrate + H2O <=> Poly[(R)-3-hydroxybutanoate]x + (R)-3-((R)-3-Hydroxybutanoyloxy)butanoate (R05118, EC 3.1.1.75). Catalysed by poly(3-hydroxybutyrate) depolymerase: BAU06_07730.
- 3-Oxopropanoate <=> beta-Alanine. L-Alanine + 3-Oxopropanoate <=> Pyruvate + beta-Alanine (R00907, EC 2.6.1.18). Catalysed by beta-alanine--pyruvate transaminase: BAU06_02530.
- Propanoyl-CoA <=> Propanoyl phosphate. Propanoyl-CoA + Orthophosphate <=> Propanoyl phosphate + CoA (R00921, EC 2.3.1.8). Catalysed by phosphate acetyltransferase: BAU06_24325.
- Methylmalonate <=> (R)-Methylmalonyl-CoA. Methylmalonate + CoA + ATP <=> (R)-Methylmalonyl-CoA + AMP + Diphosphate (R03383, EC 6.2.1.-). Catalysed by malonyl-CoA/methylmalonyl-CoA synthetase: BAU06_08350.
- Propanoyl-CoA <=> 2-Methylacetoacetyl-CoA. Propanoyl-CoA + Acetyl-CoA <=> CoA + 2-Methylacetoacetyl-CoA (R00927, EC 2.3.1.16). Catalysed by acetyl-CoA acyltransferase: BAU06_24880.
- 2,5-Dichloro-4-oxohex-2-enedioate <=> 2,5-Dichloro-carboxymethylenebut-2-en-4-olide. 2,5-Dichloro-carboxymethylenebut-2-en-4-olide + H2O <=> 2,5-Dichloro-4-oxohex-2-enedioate (R06835, EC 3.1.1.45). Catalysed by carboxymethylenebutenolidase: BAU06_17305, BAU06_21755.
- L-Glutamate <=> L-Glutamine. L-Glutamine + H2O <=> L-Glutamate + Ammonia (R00256, EC 6.3.5.5). Catalysed by carbamoyl-phosphate synthase large subunit: BAU06_06190; carbamoyl-phosphate synthase small subunit: BAU06_06185.
- L-Glutamate <=> D-Glutamate (R00260, EC 5.1.1.3). Catalysed by glutamate racemase: BAU06_25310.
- 2-Oxoglutarate <=> L-Glutamate. 2 L-Glutamate + NADP+ <=> L-Glutamine + 2-Oxoglutarate + NADPH + H+ (R00114, EC 1.4.1.13). Catalysed by glutamate synthase (NADPH) large chain: BAU06_00930; glutamate synthase (NADPH) small chain: gltD.
- L-Glutamate <=> (S)-1-Pyrroline-5-carboxylate. (S)-1-Pyrroline-5-carboxylate + NAD+ + 2 H2O <=> L-Glutamate + NADH + H+ (R00707, EC 1.2.1.88). Catalysed by RHH-type transcriptional regulator, proline utilization regulon repressor / proline dehydrogenase / delta 1-pyrroline-5-carboxylate dehydrogenase: putA.
- 2-Oxoglutarate <=> L-Glutamate. L-Glutamate + NAD+ + H2O <=> 2-Oxoglutarate + Ammonia + NADH + H+ (R00243, EC 1.4.1.3). Catalysed by glutamate dehydrogenase (NAD(P)+): BAU06_14820.
- 2-Hydroxy-3-oxopropanoate <=> 2-Dehydro-3-deoxy-D-glucarate. 2-Hydroxy-3-oxopropanoate + Pyruvate <=> 2-Dehydro-3-deoxy-D-glucarate (R03277, EC 4.1.2.20). Catalysed by 2-dehydro-3-deoxyglucarate aldolase: BAU06_16415.
- Glyoxylate <=> Glycolate. Glycolate + NADP+ <=> Glyoxylate + NADPH + H+ (R00465, EC 1.1.1.79). Catalysed by glyoxylate/hydroxypyruvate reductase: BAU06_13855, BAU06_18970, BAU06_20570.
- (4R)-4-Hydroxy-2-oxoglutarate <=> L-erythro-4-Hydroxyglutamate. L-erythro-4-Hydroxyglutamate + 2-Oxoglutarate <=> (4R)-4-Hydroxy-2-oxoglutarate + L-Glutamate (R05052, EC 2.6.1.1). Catalysed by aspartate aminotransferase: BAU06_01985, BAU06_05805, BAU06_10970.
- L-erythro-4-Hydroxyglutamate <=> L-1-Pyrroline-3-hydroxy-5-carboxylate. L-1-Pyrroline-3-hydroxy-5-carboxylate + NAD+ + 2 H2O <=> L-erythro-4-Hydroxyglutamate + NADH + H+ (R04444, EC 1.2.1.88). Catalysed by RHH-type transcriptional regulator, proline utilization regulon repressor / proline dehydrogenase / delta 1-pyrroline-5-carboxylate dehydrogenase: putA.
- L-erythro-4-Hydroxyglutamate <=> L-1-Pyrroline-3-hydroxy-5-carboxylate. L-1-Pyrroline-3-hydroxy-5-carboxylate + NADP+ + 2 H2O <=> L-erythro-4-Hydroxyglutamate + NADPH + H+ (R04445, EC 1.2.1.88). Catalysed by RHH-type transcriptional regulator, proline utilization regulon repressor / proline dehydrogenase / delta 1-pyrroline-5-carboxylate dehydrogenase: putA.
- L-erythro-4-Hydroxyglutamate <=> L-4-Hydroxyglutamate semialdehyde. L-erythro-4-Hydroxyglutamate + NADH + H+ <=> L-4-Hydroxyglutamate semialdehyde + NAD+ + H2O (R05051, EC 1.2.1.88). Catalysed by RHH-type transcriptional regulator, proline utilization regulon repressor / proline dehydrogenase / delta 1-pyrroline-5-carboxylate dehydrogenase: putA.
- (4R)-4-Hydroxy-2-oxoglutarate <=> L-erythro-4-Hydroxyglutamate. D-Aspartate + (4R)-4-Hydroxy-2-oxoglutarate <=> Oxaloacetate + L-erythro-4-Hydroxyglutamate (R05053, EC 2.6.1.21). Catalysed by D-alanine transaminase: BAU06_24625.
- Glyoxylate <=> Glycolate. Glycolate + Acceptor <=> Glyoxylate + Reduced acceptor (R00476, EC 1.1.99.14). Catalysed by glycolate dehydrogenase FAD-linked subunit: BAU06_16705; glycolate dehydrogenase FAD-binding subunit: BAU06_16700; glycolate dehydrogenase iron-sulfur subunit: BAU06_16695.
- L-Serine + Glyoxylate <=> Glycine + Hydroxypyruvate. L-Serine + Pyruvate <=> Hydroxypyruvate + L-Alanine (R00585, EC 2.6.1.51). Catalysed by alanine-glyoxylate transaminase / serine-glyoxylate transaminase / serine-pyruvate transaminase: BAU06_13285.
- Glycine <=> L-Threonine. L-Threonine <=> Glycine + Acetaldehyde (R00751, EC 4.1.2.48). Catalysed by threonine aldolase: BAU06_08070, BAU06_08885.
- D-Threonine <=> Glycine. D-Threonine <=> Glycine + Acetaldehyde (R08195, EC 4.1.2.42). Catalysed by D-threonine aldolase: BAU06_00460.
- L-Aspartate <=> D-Aspartate (R00491, EC 5.1.1.13). Catalysed by aspartate racemase: BAU06_11795.
- Oxaloacetate <=> Pyruvate. Oxaloacetate <=> Pyruvate + CO2 (R00217, EC 4.1.1.112). Catalysed by oxaloacetate decarboxylase: BAU06_03205.
- Pyruvate <=> (S)-Lactate. (S)-Lactate + 2 Ferricytochrome c <=> Pyruvate + 2 Ferrocytochrome c + 2 H+ (R00196, EC 1.1.2.3). Catalysed by L-lactate dehydrogenase (cytochrome): BAU06_01955, lldD (BAU06_12060), BAU06_14940, lldD (BAU06_24150).
- Acetate <=> Acetyl-CoA. ATP + Acetate + CoA <=> ADP + Acetyl-CoA + Orthophosphate (R00229, EC 6.2.1.13). Catalysed by acetate---CoA ligase (ADP-forming): BAU06_04185, BAU06_20825, BAU06_25865.
- Acetate <=> Acetyl adenylate. ATP + Acetate <=> Diphosphate + Acetyl adenylate (R00316, EC 6.2.1.1). Catalysed by acetyl-CoA synthetase: BAU06_08060, BAU06_08195.
- Acetyl adenylate <=> Acetyl-CoA. Acetyl adenylate + CoA <=> AMP + Acetyl-CoA (R00236, EC 6.2.1.1). Catalysed by acetyl-CoA synthetase: BAU06_08060, BAU06_08195.
- Acetaldehyde <=> Acetate. Acetaldehyde + NAD+ + H2O <=> Acetate + NADH + H+ (R00710, EC 1.2.1.3). Catalysed by aldehyde dehydrogenase (NAD+): BAU06_00435.
- Methylphosphonate <=> alpha-D-Ribose 1-methylphosphonate 5-triphosphate. ATP + Methylphosphonate <=> alpha-D-Ribose 1-methylphosphonate 5-triphosphate + Adenine (R10185, EC 2.7.8.37). Catalysed by alpha-D-ribose 1-methylphosphonate 5-triphosphate synthase subunit PhnL: BAU06_05055; alpha-D-ribose 1-methylphosphonate 5-triphosphate synthase subunit PhnI: BAU06_05040; alpha-D-ribose 1-methylphosphonate 5-triphosphate synthase subunit PhnH: BAU06_05035; alpha-D-ribose 1-methylphosphonate 5-triphosphate synthase subunit PhnG: BAU06_05030.
- alpha-D-Ribose 1-methylphosphonate 5-triphosphate <=> alpha-D-Ribose 1-methylphosphonate 5-phosphate. alpha-D-Ribose 1-methylphosphonate 5-triphosphate + H2O <=> alpha-D-Ribose 1-methylphosphonate 5-phosphate + Diphosphate (R10186, EC 3.6.1.63). Catalysed by alpha-D-ribose 1-methylphosphonate 5-triphosphate diphosphatase: BAU06_05020, BAU06_05060.
- alpha-D-Ribose 1-methylphosphonate 5-phosphate <=> alpha-D-Ribose 1,2-cyclic phosphate 5-phosphate. alpha-D-Ribose 1-methylphosphonate 5-phosphate + S-Adenosyl-L-methionine + Reduced acceptor <=> alpha-D-Ribose 1,2-cyclic phosphate 5-phosphate + Methane + L-Methionine + 5'-Deoxyadenosine + Acceptor (R10204, EC 4.7.1.1). Catalysed by alpha-D-ribose 1-methylphosphonate 5-phosphate C-P lyase: BAU06_05045.
- D-Ribose 1,5-bisphosphate <=> 5-Phospho-alpha-D-ribose 1-diphosphate. D-Ribose 1,5-bisphosphate + ATP <=> 5-Phospho-alpha-D-ribose 1-diphosphate + ADP (R06836, EC 2.7.4.23). Catalysed by ribose 1,5-bisphosphokinase: BAU06_05010.
- Pyruvate <=> (R)-Lactate. (R)-Lactate + 2 Ferricytochrome c <=> Pyruvate + 2 Ferrocytochrome c + 2 H+ (R00197, EC 1.1.2.4). Catalysed by D-lactate dehydrogenase (cytochrome): BAU06_16710.
- Acetyl phosphate <=> Acetate. Acetyl phosphate + H2O <=> Acetate + Orthophosphate (R00317, EC 3.6.1.7). Catalysed by acylphosphatase: BAU06_00370.
- Pyruvate <=> Acetyl-CoA. Pyruvate + CoA + NAD+ <=> Acetyl-CoA + CO2 + NADH + H+ (R00209, EC 1.2.1.104). Catalysed by pyruvate dehydrogenase E1 component: BAU06_11195, BAU06_14925; dihydrolipoyl dehydrogenase: BAU06_11150, BAU06_11205, BAU06_18280; pyruvate dehydrogenase E2 component (dihydrolipoyllysine-residue acetyltransferase): BAU06_11200, BAU06_15515.
- Pyruvate <=> L-Cysteine. L-Cysteine + H2O <=> Hydrogen sulfide + Pyruvate + Ammonia (R00782, EC 4.4.1.13). Catalysed by cysteine-S-conjugate beta-lyase: BAU06_00545, BAU06_04430, BAU06_07020.
- L-Cystine <=> Thiocysteine. L-Cystine + H2O <=> Pyruvate + Ammonia + Thiocysteine (R02408, EC 4.4.1.13). Catalysed by cysteine-S-conjugate beta-lyase: BAU06_00545, BAU06_04430, BAU06_07020.
- L-Cysteate <=> 3-Sulfopyruvate. L-Cysteate + 2-Oxoglutarate <=> 3-Sulfopyruvate + L-Glutamate (R02433, EC 2.6.1.1). Catalysed by aspartate aminotransferase: BAU06_01985, BAU06_05805, BAU06_10970.
- L-Cysteate <=> Pyruvate. L-Cysteate + H2O <=> Pyruvate + HSO3- + Ammonia (R07634, EC 4.4.1.25). Catalysed by L-cysteate sulfo-lyase: BAU06_13605.
- Pyruvate <=> D-Alanine. D-Alanine + 2-Oxoglutarate <=> Pyruvate + D-Glutamate (R01148, EC 2.6.1.21). Catalysed by D-alanine transaminase: BAU06_24625.
- D-Alanine <=> D-Alanyl-D-alanine. ATP + 2 D-Alanine <=> ADP + Orthophosphate + D-Alanyl-D-alanine (R01150, EC 6.3.2.4). Catalysed by D-alanine-D-alanine ligase: BAU06_20385.
- Pyruvate <=> D-Alanine. D-Amino acid + Pyruvate <=> 2-Oxo acid + D-Alanine (R01344, EC 2.6.1.21). Catalysed by D-alanine transaminase: BAU06_24625.
- Pyruvate <=> Mercaptopyruvate. Mercaptopyruvate + Thioredoxin <=> Hydrogen sulfide + Pyruvate + Thioredoxin disulfide (R03105, EC 2.8.1.2). Catalysed by thiosulfate/3-mercaptopyruvate sulfurtransferase: BAU06_01735, BAU06_02335, BAU06_17280.
- Pyruvate <=> Acetate. Pyruvate + Ubiquinone + H2O <=> Acetate + Ubiquinol + CO2 (R03145, EC 1.2.5.1). Catalysed by pyruvate dehydrogenase (quinone): BAU06_12505, BAU06_19060.
- 3-Sulfinylpyruvate <=> 3-Sulfino-L-alanine. 3-Sulfino-L-alanine + 2-Oxoglutarate <=> 3-Sulfinylpyruvate + L-Glutamate (R02619, EC 2.6.1.1). Catalysed by aspartate aminotransferase: BAU06_01985, BAU06_05805, BAU06_10970.
- L-Cysteine + [Enzyme]-cysteine <=> [Enzyme]-S-sulfanylcysteine. [Enzyme]-cysteine + L-Cysteine <=> [Enzyme]-S-sulfanylcysteine + L-Alanine (R07460, EC 2.8.1.7). Catalysed by cysteine desulfurase: BAU06_16100.
- Mercaptopyruvate <=> L-Cysteine. L-Cysteine + 2-Oxoglutarate <=> Mercaptopyruvate + Glutamate (R00896, EC 2.6.1.1). Catalysed by aspartate aminotransferase: BAU06_01985, BAU06_05805, BAU06_10970.
- Phosphoenolpyruvate <=> Pyruvate. Nucleoside triphosphate + Pyruvate <=> NDP + Phosphoenolpyruvate (R02320, EC 2.7.1.40). Catalysed by pyruvate kinase: BAU06_05975.
- 2-Oxoglutarate <=> Succinyl-CoA. 2-Oxoglutarate + CoA + NAD+ <=> Succinyl-CoA + CO2 + NADH + H+ (R08549, EC 1.2.1.105). Catalysed by 2-oxoglutarate dehydrogenase E1 component: BAU06_18290; dihydrolipoyl dehydrogenase: BAU06_11150, BAU06_11205, BAU06_18280; 2-oxoglutarate dehydrogenase E2 component (dihydrolipoamide succinyltransferase): BAU06_18285.
- (3S)-Citramalyl-CoA <=> (S)-2-Methylmalate. Succinyl-CoA + (S)-2-Methylmalate <=> Succinate + (3S)-Citramalyl-CoA (R03154, EC 2.8.3.22). Catalysed by itaconate CoA-transferase: BAU06_00065.
- 5'-Methylthioadenosine <=> 5'-S-Methyl-5'-thioinosine. 5'-Methylthioadenosine + H2O <=> 5'-S-Methyl-5'-thioinosine + Ammonia (R09660, EC 3.5.4.31). Catalysed by 5-methylthioadenosine/S-adenosylhomocysteine deaminase: BAU06_21420.
- Succinate semialdehyde <=> 2,4-Dihydroxyhept-2-enedioate. Succinate semialdehyde + Pyruvate <=> 2,4-Dihydroxyhept-2-enedioate (R01647, EC 4.1.2.52). Catalysed by 4-hydroxy-2-oxoheptanedioate aldolase: BAU06_03710, BAU06_09910, BAU06_22275.
- 4-Hydroxybutanoic acid <=> Succinate semialdehyde. 4-Hydroxybutanoic acid + NAD+ <=> Succinate semialdehyde + NADH + H+ (R01644, EC 1.1.1.61). Catalysed by 4-hydroxybutyrate dehydrogenase: BAU06_13910.
- 2-Methylpropanoyl-CoA <=> 2-Methylprop-2-enoyl-CoA. 2-Methylpropanoyl-CoA + Acceptor <=> 2-Methylprop-2-enoyl-CoA + Reduced acceptor (R02661, EC 1.3.8.7). Catalysed by acyl-CoA dehydrogenase: BAU06_00060, BAU06_22790, BAU06_23520.
- 2-Methylprop-2-enoyl-CoA <=> (S)-3-Hydroxyisobutyryl-CoA. 2-Methylprop-2-enoyl-CoA + H2O <=> (S)-3-Hydroxyisobutyryl-CoA (R04224, EC 4.2.1.17). Catalysed by enoyl-CoA hydratase: BAU06_23680.
- (S)-3-Hydroxyisobutyrate <=> (S)-Methylmalonate semialdehyde. (S)-3-Hydroxyisobutyrate + NAD+ <=> (S)-Methylmalonate semialdehyde + NADH + H+ (R05066, EC 1.1.1.31). Catalysed by 3-hydroxyisobutyrate dehydrogenase: BAU06_07420, BAU06_07430, BAU06_11750, BAU06_20565.
- (S)-Methylmalonate semialdehyde <=> Propanoyl-CoA. (S)-Methylmalonate semialdehyde + CoA + NAD+ <=> Propanoyl-CoA + CO2 + NADH + H+ (R00935, EC 1.2.1.27). Catalysed by malonate-semialdehyde dehydrogenase (acetylating) / methylmalonate-semialdehyde dehydrogenase: BAU06_02525, BAU06_07980.
- (S)-Methylmalonate semialdehyde <=> Methylmalonate. (S)-Methylmalonate semialdehyde + NAD+ + H2O <=> Methylmalonate + NADH + H+ (R03869, EC 1.2.1.3). Catalysed by aldehyde dehydrogenase (NAD+): BAU06_00435.
- (S)-Methylmalonate semialdehyde <=> L-3-Aminoisobutanoate. L-Alanine + (S)-Methylmalonate semialdehyde <=> Pyruvate + L-3-Aminoisobutanoate (R04187, EC 2.6.1.18). Catalysed by beta-alanine--pyruvate transaminase: BAU06_02530.
- D-Phenylalanine <=> Phenylpyruvate. D-Phenylalanine + H2O + Quinone <=> Phenylpyruvate + Ammonia + Hydroquinone (R01374, EC 1.4.5.1). Catalysed by D-amino-acid dehydrogenase: BAU06_03260, BAU06_06490, BAU06_08690, BAU06_10120.
- Phenylpyruvate <=> 2-Hydroxyphenylacetate. Phenylpyruvate + Oxygen <=> 2-Hydroxyphenylacetate + CO2 (R01372, EC 1.13.11.27). Catalysed by 4-hydroxyphenylpyruvate dioxygenase: BAU06_20510.
- D-Phenylalanine <=> Phenylpyruvate. D-Phenylalanine + 2-Oxoglutarate <=> Phenylpyruvate + D-Glutamate (R01582, EC 2.6.1.21). Catalysed by D-alanine transaminase: BAU06_24625.
- 2-Phenylacetamide <=> Phenylacetic acid. 2-Phenylacetamide + H2O <=> Phenylacetic acid + Ammonia (R02540, EC 3.5.1.4). Catalysed by amidase: BAU06_05930, BAU06_13455, BAU06_21380, BAU06_21955.
- Phenylacetic acid <=> Phenylacetaldehyde. Phenylacetaldehyde + NAD+ + H2O <=> Phenylacetic acid + NADH + H+ (R02536, EC 1.2.1.39). Catalysed by phenylacetaldehyde dehydrogenase: BAU06_18830.
- 2,5-Dihydroxybenzoate <=> Maleylpyruvate. 2,5-Dihydroxybenzoate + Oxygen <=> Maleylpyruvate (R02656, EC 1.13.11.4). Catalysed by gentisate 1,2-dioxygenase: BAU06_22990.
- 3-Fumarylpyruvate <=> Fumarate + Pyruvate. 3-Fumarylpyruvate + H2O <=> Fumarate + Pyruvate (R01085, EC 3.7.1.20). Catalysed by fumarylpyruvate hydrolase: BAU06_09125, BAU06_22995.
- L-Phenylalanine <=> Phenethylamine. L-Phenylalanine <=> Phenethylamine + CO2 (R00699, EC 4.1.1.28). Catalysed by aromatic-L-amino-acid/L-tryptophan decarboxylase: BAU06_07070.
- 4-Hydroxyphenylacetaldehyde <=> 4-Hydroxyphenylacetate. 4-Hydroxyphenylacetaldehyde + NAD+ + H2O <=> 4-Hydroxyphenylacetate + NADH + H+ (R02695, EC 1.2.1.39). Catalysed by phenylacetaldehyde dehydrogenase: BAU06_18830.
- Mandelonitrile <=> Prunasin. Prunasin + H2O <=> Mandelonitrile + D-Glucose (R02558, EC 3.2.1.21). Catalysed by beta-glucosidase: BAU06_08545.
- Prunasin <=> Amygdalin. Prunasin + D-Glucose <=> Amygdalin + H2O (R02985, EC 3.2.1.21). Catalysed by beta-glucosidase: BAU06_08545.
- Quercetin <=> Isoquercitrin. Isoquercitrin + H2O <=> Quercetin + beta-D-Glucose (R13065, EC 3.2.1.21). Catalysed by beta-glucosidase: BAU06_08545.
- Itaconate <=> Itaconyl-CoA. ATP + Itaconate + CoA <=> ADP + Orthophosphate + Itaconyl-CoA (R02404, EC 6.2.1.5). Catalysed by succinyl-CoA synthetase alpha subunit: BAU06_09085; succinyl-CoA synthetase beta subunit: BAU06_09080.
- Itaconate <=> Itaconyl-CoA. Succinyl-CoA + Itaconate <=> Succinate + Itaconyl-CoA (R02407, EC 2.8.3.-). Catalysed by itaconate CoA-transferase: BAU06_00065.
- GTP <=> Guanosine 3'-diphosphate 5'-triphosphate. ATP + GTP <=> AMP + Guanosine 3'-diphosphate 5'-triphosphate (R00429, EC 2.7.6.5). Catalysed by GTP pyrophosphokinase: BAU06_07760; GTP diphosphokinase / guanosine-3',5'-bis(diphosphate) 3'-diphosphatase: BAU06_14590.
- Guanosine 3'-diphosphate 5'-triphosphate <=> Guanosine 3',5'-bis(diphosphate). Guanosine 3'-diphosphate 5'-triphosphate + H2O <=> Guanosine 3',5'-bis(diphosphate) + Orthophosphate (R03409, EC 3.6.1.11, 3.6.1.40). Catalysed by exopolyphosphatase / guanosine-5'-triphosphate,3'-diphosphate pyrophosphatase: BAU06_06260.
- Guanosine 3',5'-bis(diphosphate) <=> GDP. Guanosine 3',5'-bis(diphosphate) + H2O <=> GDP + Diphosphate (R00336, EC 3.1.7.2). Catalysed by GTP diphosphokinase / guanosine-3',5'-bis(diphosphate) 3'-diphosphatase: BAU06_14590.
- GDP <=> GTP. GTP + Pyruvate <=> GDP + Phosphoenolpyruvate (R00430, EC 2.7.1.40). Catalysed by pyruvate kinase: BAU06_05975.
- Xanthosine 5'-phosphate <=> Xanthosine. Xanthosine 5'-phosphate + H2O <=> Xanthosine + Orthophosphate (R02719, EC 3.1.3.5). Catalysed by 5'-nucleotidase: BAU06_01855; 5'/3'-nucleotidase: BAU06_15150.
- dGTP <=> dGMP. dGTP + H2O <=> dGMP + Diphosphate (R01855, EC 3.6.1.-). Catalysed by XTP/dITP diphosphohydrolase: BAU06_14505.
- dGTP <=> Deoxyguanosine. dGTP + H2O <=> Deoxyguanosine + Triphosphate (R01856, EC 3.1.5.1). Catalysed by dGTPase: BAU06_25350.
- Deoxyguanosine <=> dGMP. dGMP + H2O <=> Deoxyguanosine + Orthophosphate (R01968, EC 3.1.3.5). Catalysed by 5'-nucleotidase: BAU06_01855; 5'/3'-nucleotidase: BAU06_15150.
- Dihydrofolate <=> Folate. Dihydrofolate + NAD+ <=> Folate + NADH + H+ (R02235, EC 1.5.1.3). Catalysed by dihydrofolate reductase: BAU06_02550.
- Folate <=> Tetrahydrofolate. Tetrahydrofolate + 2 NAD+ <=> Folate + 2 NADH + 2 H+ (R00937, EC 1.5.1.3). Catalysed by dihydrofolate reductase: BAU06_02550.
- Tetrahydrofolate <=> 10-Formyltetrahydrofolate. 10-Formyltetrahydrofolate + H2O <=> Formate + Tetrahydrofolate (R00944, EC 3.5.1.10). Catalysed by formyltetrahydrofolate deformylase: BAU06_05275.
- Folinic acid <=> 5,10-Methenyltetrahydrofolate. ATP + Folinic acid + H+ <=> ADP + Orthophosphate + 5,10-Methenyltetrahydrofolate (R02301, EC 6.3.3.2). Catalysed by 5-formyltetrahydrofolate cyclo-ligase: BAU06_24445.
- Tetrahydrofolate <=> 10-Formyltetrahydrofolate. L-Methionyl-tRNA + 10-Formyltetrahydrofolate <=> Tetrahydrofolate + N-Formylmethionyl-tRNA (R03940, EC 2.1.2.9). Catalysed by methionyl-tRNA formyltransferase: BAU06_11210, BAU06_24205, BAU06_24705.
- Tetrahydrofolate <=> 5,10-Methenyltetrahydrofolate. 5'-Phosphoribosylglycinamide + 5,10-Methenyltetrahydrofolate + H2O <=> 5'-Phosphoribosyl-N-formylglycinamide + Tetrahydrofolate (R04326, EC 2.1.2.2). Catalysed by phosphoribosylglycinamide formyltransferase 1: BAU06_16210.
- Folate <=> Tetrahydrofolate. Tetrahydrofolate + 2 NADP+ <=> Folate + 2 NADPH + 2 H+ (R00940, EC 1.5.1.3). Catalysed by dihydrofolate reductase: BAU06_02550.
- Dihydrofolate <=> Folate. Dihydrofolate + NADP+ <=> Folate + NADPH + H+ (R02236, EC 1.5.1.3). Catalysed by dihydrofolate reductase: BAU06_02550.
- L-Methionine <=> Methanethiol. O-Acetyl-L-homoserine + Methanethiol <=> L-Methionine + Acetate (R00651, EC 2.5.1.49). Catalysed by O-acetylhomoserine (thiol)-lyase: BAU06_16515.
- Thiosulfate <=> Sulfite. Thiosulfate + Cyanide ion <=> Sulfite + Thiocyanate (R01931, EC 2.8.1.1). Catalysed by thiosulfate/3-mercaptopyruvate sulfurtransferase: BAU06_01735, BAU06_02335, BAU06_17280.
- P1,P4-Bis(5'-adenosyl)tetraphosphate <=> ADP. P1,P4-Bis(5'-adenosyl)tetraphosphate + H2O <=> 2 ADP (R00125, EC 3.6.1.41). Catalysed by bis(5'-nucleosyl)-tetraphosphatase (symmetrical): BAU06_22715.
- AMP <=> Adenine. AMP + H2O <=> Adenine + D-Ribose 5-phosphate (R00182, EC 3.2.2.4). Catalysed by AMP nucleosidase: BAU06_14370.
- AMP <=> Adenosine. ATP + Adenosine <=> ADP + AMP (R00185, EC 2.7.1.20). Catalysed by adenosine kinase: BAU06_22620.
- Adenosine <=> Adenine. Adenosine + Orthophosphate <=> Adenine + alpha-D-Ribose 1-phosphate (R01561, EC 2.4.2.1). Catalysed by purine-nucleoside/S-methyl-5'-thioadenosine phosphorylase / adenosine deaminase: BAU06_18230.
- AMP <=> Adenine. AMP + Diphosphate <=> Adenine + 5-Phospho-alpha-D-ribose 1-diphosphate (R00190, EC 2.4.2.7). Catalysed by adenine phosphoribosyltransferase: BAU06_23530.
- 3',5'-Cyclic AMP <=> AMP. 3',5'-Cyclic AMP + H2O <=> AMP (R00191, EC 3.1.4.53). Catalysed by 3',5'-cyclic-AMP phosphodiesterase: BAU06_00610, BAU06_00960.
- dATP <=> dADP. dATP + Pyruvate <=> dADP + Phosphoenolpyruvate (R01138, EC 2.7.1.40). Catalysed by pyruvate kinase: BAU06_05975.
- dADP <=> dAMP. ATP + dAMP <=> ADP + dADP (R01547, EC 2.7.4.3). Catalysed by adenylate kinase: BAU06_16390.
- dAMP <=> Deoxyadenosine. dAMP + H2O <=> Deoxyadenosine + Orthophosphate (R02088, EC 3.1.3.5). Catalysed by 5'-nucleotidase: BAU06_01855; 5'/3'-nucleotidase: BAU06_15150.
- Sulfite <=> Sulfate. Sulfite + Oxygen + H2O <=> Sulfate + Hydrogen peroxide (R00533, EC 1.8.3.1). Catalysed by sulfite oxidase: BAU06_04560.
- Sulfite <=> Sulfate. Sulfite + Quinone + H2O <=> Sulfate + Hydroquinone (R11487, EC 1.8.5.6). Catalysed by sulfite dehydrogenase (quinone) subunit SoeA: BAU06_12375.
- L-Methionine <=> L-Methionine S-oxide. L-Methionine + Thioredoxin disulfide + H2O <=> L-Methionine S-oxide + Thioredoxin (R02025, EC 1.8.4.14). Catalysed by L-methionine (R)-S-oxide reductase: BAU06_25075.
- Cob(I)yrinate a,c diamide <=> Adenosyl cobyrinate a,c diamide. Cob(I)yrinate a,c diamide + ATP <=> Adenosyl cobyrinate a,c diamide + Triphosphate (R05220, EC 2.5.1.17). Catalysed by cob(I)alamin adenosyltransferase: BAU06_24595.
- 1-(5'-Phosphoribosyl)-5-amino-4-imidazolecarboxamide <=> 5-Amino-4-imidazolecarboxyamide. 1-(5'-Phosphoribosyl)-5-amino-4-imidazolecarboxamide + Diphosphate <=> 5-Amino-4-imidazolecarboxyamide + 5-Phospho-alpha-D-ribose 1-diphosphate (R04378, EC 2.4.2.7). Catalysed by adenine phosphoribosyltransferase: BAU06_23530.
- Dimethylallyl diphosphate <=> tRNA containing 6-isopentenyladenosine. Dimethylallyl diphosphate + tRNA adenine <=> Diphosphate + tRNA containing 6-isopentenyladenosine (R01122, EC 2.5.1.75). Catalysed by tRNA dimethylallyltransferase: BAU06_06075.
- 3-Methyl-2-oxobutanoic acid <=> [Dihydrolipoyllysine-residue (2-methylpropanoyl)transferase] S-(2-methylpropanoyl)dihydrolipoyllysine. 3-Methyl-2-oxobutanoic acid + Enzyme N6-(lipoyl)lysine <=> [Dihydrolipoyllysine-residue (2-methylpropanoyl)transferase] S-(2-methylpropanoyl)dihydrolipoyllysine + CO2 (R01701, EC 1.2.4.4). Catalysed by 2-oxoisovalerate dehydrogenase E1 component: BAU06_15520.
- 2-Oxobutanoate <=> 2-(alpha-Hydroxypropyl)thiamine diphosphate. 2-Oxobutanoate + Thiamin diphosphate <=> 2-(alpha-Hydroxypropyl)thiamine diphosphate + CO2 (R10996, EC 1.2.4.4). Catalysed by 2-oxoisovalerate dehydrogenase E1 component: BAU06_15520.
- 2-(alpha-Hydroxypropyl)thiamine diphosphate <=> Enzyme N6-(S-propyldihydrolipoyl)lysine. 2-(alpha-Hydroxypropyl)thiamine diphosphate + Enzyme N6-(lipoyl)lysine <=> Enzyme N6-(S-propyldihydrolipoyl)lysine + Thiamin diphosphate (R10997, EC 1.2.4.4). Catalysed by 2-oxoisovalerate dehydrogenase E1 component: BAU06_15520.
- (S)-3-Methyl-2-oxopentanoic acid <=> [Dihydrolipoyllysine-residue (2-methylpropanoyl)transferase] S-(2-methylbutanoyl)dihydrolipoyllysine. (S)-3-Methyl-2-oxopentanoic acid + Enzyme N6-(lipoyl)lysine <=> [Dihydrolipoyllysine-residue (2-methylpropanoyl)transferase] S-(2-methylbutanoyl)dihydrolipoyllysine + CO2 (R04225, EC 1.2.4.4). Catalysed by 2-oxoisovalerate dehydrogenase E1 component: BAU06_15520.
- D-Fructose 1-phosphate <=> Glycerone phosphate. D-Fructose 1-phosphate <=> Glycerone phosphate + D-Glyceraldehyde (R02568, EC 4.1.2.13). Catalysed by fructose-bisphosphate aldolase, class II: BAU06_05100.
- D-Mannose <=> D-Mannose 6-phosphate. Protein N(pi)-phospho-L-histidine + D-Mannose <=> Protein histidine + D-Mannose 6-phosphate (R02630, EC 2.7.1.191). Catalysed by mannose PTS system EIIA component: BAU06_09625.
- alpha-D-Glucose <=> beta-D-Glucose (R01602, EC 5.1.3.3). Catalysed by aldose 1-epimerase: BAU06_05625.
- beta-D-Glucose <=> beta-D-Glucose 6-phosphate. Polyphosphate + beta-D-Glucose <=> Polyphosphate + beta-D-Glucose 6-phosphate (R02187, EC 2.7.1.63). Catalysed by polyphosphate glucokinase: BAU06_20830.
- CTP <=> CMP. CTP + H2O <=> CMP + Diphosphate (R00515, EC 3.6.1.-). Catalysed by nucleoside triphosphate pyrophosphatase: BAU06_16835.
- CMP <=> Cytidine. CMP + H2O <=> Cytidine + Orthophosphate (R00511, EC 3.1.3.5). Catalysed by 5'-nucleotidase: BAU06_01855; 5'/3'-nucleotidase: BAU06_15150.
- Uracil <=> Cytosine. Cytosine + H2O <=> Uracil + Ammonia (R00974, EC 3.5.4.1). Catalysed by cytosine/creatinine deaminase: BAU06_13930.
